Pathway: Nucleotide metabolism - Gordonia terrae
KEGG pathway gta01232
Organism: Gordonia terrae (Prokaryotes > Bacteria > Actinomycetota > Gordonia)
The steps and any description are KEGG's general ones. This genome's genes are matched to them by orthology.
Class: Pathway map

Deoxyribonucleotide biosynthesis, ADP/GDP/CDP/UDP => dATP/dGTP/dCTP/dUTP (module M00053, complete in this genome)
1) ADP => dADP. dADP + Thioredoxin disulfide + H2O <=> Thioredoxin + ADP (R02017, EC 1.17.4.1). Catalysed by ribonucleoside-diphosphate reductase alpha chain: BCM27_16905; ribonucleoside-diphosphate reductase beta chain: BCM27_16900, BCM27_23185.
2) dADP <=> dATP. ATP + dADP <=> ADP + dATP (R01137, EC 2.7.4.6). Catalysed by nucleoside-diphosphate kinase: BCM27_10670.
3) New starting compound: GDP => dGDP. dGDP + Thioredoxin disulfide + H2O <=> GDP + Thioredoxin (R02019, EC 1.17.4.1). Catalysed by ribonucleoside-diphosphate reductase alpha chain: BCM27_16905; ribonucleoside-diphosphate reductase beta chain: BCM27_16900, BCM27_23185.
4) dGDP <=> dGTP. ATP + dGDP <=> ADP + dGTP (R01857, EC 2.7.4.6). Catalysed by nucleoside-diphosphate kinase: BCM27_10670.
5) New starting compound: CDP => dCDP. dCDP + Thioredoxin disulfide + H2O <=> Thioredoxin + CDP (R02024, EC 1.17.4.1). Catalysed by ribonucleoside-diphosphate reductase alpha chain: BCM27_16905; ribonucleoside-diphosphate reductase beta chain: BCM27_16900, BCM27_23185.
6) dCDP <=> dCTP. ATP + dCDP <=> ADP + dCTP (R02326, EC 2.7.4.6). Catalysed by nucleoside-diphosphate kinase: BCM27_10670.
7) New starting compound: UDP <=> dUDP. dUDP + Thioredoxin disulfide + H2O <=> Thioredoxin + UDP (R02018, EC 1.17.4.1). Catalysed by ribonucleoside-diphosphate reductase alpha chain: BCM27_16905; ribonucleoside-diphosphate reductase beta chain: BCM27_16900, BCM27_23185.
8) dUDP <=> dUTP. ATP + dUDP <=> ADP + dUTP (R02331, EC 2.7.4.6). Catalysed by nucleoside-diphosphate kinase: BCM27_10670.

Pyrimidine deoxyribonucleotide biosynthesis, UDP => dTTP (module M00938, complete in this genome)
1) UDP <=> dUDP. Reaction R02018 (BCM27_16905, BCM27_16900, BCM27_23185), as in step 7 of module M00053.
2) dUDP <=> dUTP. Reaction R02331 (BCM27_10670), as in step 8 of module M00053.
3) dUTP => dUMP. dUTP + H2O <=> dUMP + Diphosphate (R02100, EC 3.6.1.23). Catalysed by dUTP diphosphatase: BCM27_11595.
4) dUMP => dTMP. dUMP + 5,10-Methylenetetrahydrofolate <=> Dihydrofolate + dTMP (R02101, EC 2.1.1.45). Catalysed by thymidylate synthase: BCM27_11270. Alternatively: 5,10-Methylenetetrahydrofolate + dUMP + NADPH + H+ <=> Tetrahydrofolate + dTMP + NADP+ (R06613, EC 2.1.1.148). Catalysed by thymidylate synthase (FAD): thyX (BCM27_11295).
5) dTMP => dTDP. ATP + dTMP <=> ADP + dTDP (R02094, EC 2.7.4.9). Catalysed by dTMP kinase: BCM27_18510.
6) dTDP <=> dTTP. ATP + dTDP <=> ADP + dTTP (R02093, EC 2.7.4.6). Catalysed by nucleoside-diphosphate kinase: BCM27_10670.

Guanine ribonucleotide biosynthesis, IMP => GDP,GTP (module M00050, complete in this genome)
1) IMP => Xanthosine 5'-phosphate. IMP + NAD+ + H2O <=> Xanthosine 5'-phosphate + NADH + H+ (R01130, EC 1.1.1.205). Catalysed by IMP dehydrogenase: BCM27_08965, BCM27_08970.
2) Xanthosine 5'-phosphate => GMP. ATP + Xanthosine 5'-phosphate + Ammonia <=> AMP + Diphosphate + GMP (R01230, EC 6.3.5.2). Catalysed by GMP synthase (glutamine-hydrolysing): BCM27_09000. Alternatively: ATP + Xanthosine 5'-phosphate + L-Glutamine + H2O <=> AMP + Diphosphate + GMP + L-Glutamate (R01231, EC 6.3.5.2). Catalysed by GMP synthase (glutamine-hydrolysing): BCM27_09000.
3) GMP <=> GDP. ATP + GMP <=> ADP + GDP (R00332, EC 2.7.4.8). Catalysed by guanylate kinase: BCM27_12065.
4) GDP <=> GTP. ATP + GDP <=> ADP + GTP (R00330, EC 2.7.4.6). Catalysed by nucleoside-diphosphate kinase: BCM27_10670.

Pyrimidine ribonucleotide biosynthesis, UMP => UDP/UTP,CDP/CTP (module M00052, complete in this genome)
1) UMP <=> UDP. ATP + UMP <=> ADP + UDP (R00158, EC 2.7.4.22). Catalysed by uridylate kinase: BCM27_10950.
2) UDP <=> UTP. ATP + UDP <=> ADP + UTP (R00156, EC 2.7.4.6). Catalysed by nucleoside-diphosphate kinase: BCM27_10670.
3) UTP => CTP. ATP + UTP + Ammonia <=> ADP + Orthophosphate + CTP (R00571, EC 6.3.4.2). Catalysed by CTP synthase: BCM27_14315. Alternatively: ATP + UTP + L-Glutamine + H2O <=> ADP + Orthophosphate + CTP + L-Glutamate (R00573, EC 6.3.4.2). Catalysed by CTP synthase: BCM27_14315.
4) CTP <=> CDP. ATP + CDP <=> ADP + CTP (R00570, EC 2.7.4.6). Catalysed by nucleoside-diphosphate kinase: BCM27_10670.

Adenine ribonucleotide degradation, AMP => Urate (module M00958, complete in this genome)
1) AMP => IMP. Reaction R00181. No gene is listed for this step.
2) IMP => Inosine. IMP + H2O <=> Inosine + Orthophosphate (R01126, EC 3.1.3.5). Catalysed by 5'-nucleotidase: BCM27_02060; 5'/3'-nucleotidase: BCM27_22000.
3) From the substrate of step 1: AMP => Adenosine. AMP + H2O <=> Adenosine + Orthophosphate (R00183, EC 3.1.3.5). Catalysed by 5'-nucleotidase: BCM27_02060; 5'/3'-nucleotidase: BCM27_22000.
4) Adenosine => Inosine. Adenosine + H2O <=> Inosine + Ammonia (R01560, EC 3.5.4.4). Catalysed by adenosine deaminase: BCM27_09210; purine-nucleoside/S-methyl-5'-thioadenosine phosphorylase / adenosine deaminase: BCM27_15430.
5) Inosine <=> Hypoxanthine. Inosine + Orthophosphate <=> Hypoxanthine + alpha-D-Ribose 1-phosphate (R01863, EC 2.4.2.1). Catalysed by purine-nucleoside phosphorylase: BCM27_09245; purine-nucleoside/S-methyl-5'-thioadenosine phosphorylase / adenosine deaminase: BCM27_15430.
6) Hypoxanthine => Xanthine. Hypoxanthine + NAD+ + H2O <=> Xanthine + NADH + H+ (R01768, EC 1.17.1.4). Catalysed by xanthine dehydrogenase YagR molybdenum-binding subunit: BCM27_09400; xanthine dehydrogenase YagS FAD-binding subunit: BCM27_09405; xanthine dehydrogenase YagT iron-sulfur-binding subunit: BCM27_09410.
7) Xanthine => Urate. Xanthine + NAD+ + H2O <=> Urate + NADH + H+ (R02103, EC 1.17.1.4). Catalysed by xanthine dehydrogenase YagR molybdenum-binding subunit: BCM27_09400; xanthine dehydrogenase YagS FAD-binding subunit: BCM27_09405; xanthine dehydrogenase YagT iron-sulfur-binding subunit: BCM27_09410.

Adenine ribonucleotide biosynthesis, IMP => ADP,ATP (module M00049, complete in this genome)
1) IMP => N6-(1,2-Dicarboxyethyl)-AMP. GTP + IMP + L-Aspartate <=> GDP + Orthophosphate + N6-(1,2-Dicarboxyethyl)-AMP (R01135, EC 6.3.4.4). Catalysed by adenylosuccinate synthase: BCM27_20925.
2) N6-(1,2-Dicarboxyethyl)-AMP => AMP. N6-(1,2-Dicarboxyethyl)-AMP <=> Fumarate + AMP (R01083, EC 4.3.2.2). Catalysed by adenylosuccinate lyase: BCM27_04130.
3) AMP <=> ADP. ATP + AMP <=> 2 ADP (R00127, EC 2.7.4.3). Catalysed by adenylate kinase: BCM27_18750.
4) ADP <=> ATP. ATP + NDP <=> ADP + Nucleoside triphosphate (R00331, EC 2.7.4.6). Catalysed by nucleoside-diphosphate kinase: BCM27_10670.

Guanine ribonucleotide degradation, GMP => Urate (module M00959, complete in this genome)
1) GMP => Guanosine. GMP + H2O <=> Guanosine + Orthophosphate (R01227, EC 3.1.3.5). Catalysed by 5'-nucleotidase: BCM27_02060; 5'/3'-nucleotidase: BCM27_22000.
2) Guanosine <=> Guanine. Guanosine + Orthophosphate <=> Guanine + alpha-D-Ribose 1-phosphate (R02147, EC 2.4.2.1). Catalysed by purine-nucleoside phosphorylase: BCM27_09245; purine-nucleoside/S-methyl-5'-thioadenosine phosphorylase / adenosine deaminase: BCM27_15430.
3) Guanine => Xanthine. Guanine + H2O <=> Xanthine + Ammonia (R01676, EC 3.5.4.3). Catalysed by guanine deaminase: BCM27_15020.
4) Xanthine => Urate. Reaction R02103 (BCM27_09400, BCM27_09405, BCM27_09410), as in step 7 of module M00958.

Further reactions
  Adenine <=> AMP. AMP + Diphosphate <=> Adenine + 5-Phospho-alpha-D-ribose 1-diphosphate (R00190, EC 2.4.2.7). Catalysed by adenine phosphoribosyltransferase: BCM27_11885.
  Hypoxanthine => IMP. IMP + Diphosphate <=> Hypoxanthine + 5-Phospho-alpha-D-ribose 1-diphosphate (R01132, EC 2.4.2.8). Catalysed by hypoxanthine phosphoribosyltransferase: BCM27_20675.
  GMP => IMP. IMP + Ammonia + NADP+ <=> GMP + NADPH + H+ (R01134, EC 1.7.1.7). Catalysed by GMP reductase: BCM27_14005.
  dGTP => Deoxyguanosine. dGTP + H2O <=> Deoxyguanosine + Triphosphate (R01856, EC 3.1.5.1). Catalysed by dGTPase: BCM27_16105.
  dGMP => Deoxyguanosine. dGMP + H2O <=> Deoxyguanosine + Orthophosphate (R01968, EC 3.1.3.5). Catalysed by 5'-nucleotidase: BCM27_02060; 5'/3'-nucleotidase: BCM27_22000.
  Deoxyguanosine <=> Guanine. Deoxyguanosine + Orthophosphate <=> Guanine + 2-Deoxy-D-ribose 1-phosphate (R01969, EC 2.4.2.1). Catalysed by purine-nucleoside phosphorylase: BCM27_09245.
  Guanine => GMP. GMP + Diphosphate <=> Guanine + 5-Phospho-alpha-D-ribose 1-diphosphate (R01229, EC 2.4.2.8). Catalysed by hypoxanthine phosphoribosyltransferase: BCM27_20675.
  dGMP <=> dGDP. ATP + dGMP <=> ADP + dGDP (R02090, EC 2.7.4.8). Catalysed by guanylate kinase: BCM27_12065.
  Cytosine => Uracil. Cytosine + H2O <=> Uracil + Ammonia (R00974, EC 3.5.4.1). Catalysed by cytosine/creatinine deaminase: BCM27_21480; cytosine/creatinine deaminase: BCM27_17320.
  Uracil => UMP. UMP + Diphosphate <=> Uracil + 5-Phospho-alpha-D-ribose 1-diphosphate (R00966, EC 2.4.2.9). Catalysed by uracil phosphoribosyltransferase: BCM27_09230, BCM27_13825; pyrimidine operon attenuation protein / uracil phosphoribosyltransferase: BCM27_12025.
  UMP => Uridine. UMP + H2O <=> Uridine + Orthophosphate (R00963, EC 3.1.3.5). Catalysed by 5'-nucleotidase: BCM27_02060; 5'/3'-nucleotidase: BCM27_22000.
  CMP => Cytidine. CMP + H2O <=> Cytidine + Orthophosphate (R00511, EC 3.1.3.5). Catalysed by 5'-nucleotidase: BCM27_02060; 5'/3'-nucleotidase: BCM27_22000.
  CMP <=> CDP. ATP + CMP <=> ADP + CDP (R00512, EC 2.7.4.25). Catalysed by CMP/dCMP kinase: BCM27_14280.
  Cytidine => Uridine. Cytidine + H2O <=> Uridine + Ammonia (R01878, EC 3.5.4.5). Catalysed by cytidine deaminase: BCM27_09200.
  dUMP => dUDP. ATP + dUMP <=> ADP + dUDP (R02098, EC 2.7.4.9). Catalysed by dTMP kinase: BCM27_18510.
  dUMP => Deoxyuridine. dUMP + H2O <=> Deoxyuridine + Orthophosphate (R02102, EC 3.1.3.5). Catalysed by 5'-nucleotidase: BCM27_02060; 5'/3'-nucleotidase: BCM27_22000.
  dCMP => Deoxycytidine. dCMP + H2O <=> Deoxycytidine + Orthophosphate (R01664, EC 3.1.3.5). Catalysed by 5'-nucleotidase: BCM27_02060; 5'/3'-nucleotidase: BCM27_22000.
  dCMP <=> dCDP. ATP + dCMP <=> ADP + dCDP (R01665, EC 2.7.4.25). Catalysed by CMP/dCMP kinase: BCM27_14280.
  Deoxycytidine => Deoxyuridine. Deoxycytidine + H2O <=> Deoxyuridine + Ammonia (R02485, EC 3.5.4.5). Catalysed by cytidine deaminase: BCM27_09200.
  dCTP => dUTP. dCTP + H2O <=> dUTP + Ammonia (R02325, EC 3.5.4.13). Catalysed by dCTP deaminase: BCM27_22490.
  dTMP => Thymidine. dTMP + H2O <=> Thymidine + Orthophosphate (R01569, EC 3.1.3.5). Catalysed by 5'-nucleotidase: BCM27_02060; 5'/3'-nucleotidase: BCM27_22000.
  Thymidine <=> Thymine. Thymidine + Orthophosphate <=> Thymine + 2-Deoxy-D-ribose 1-phosphate (R01570, EC 2.4.2.4). Catalysed by thymidine phosphorylase: BCM27_09205.
  dTTP => dTMP. dTTP + H2O <=> dTMP + Diphosphate (R11323, EC 3.6.1.9, 3.6.1.-). Catalysed by nucleoside triphosphate diphosphatase: BCM27_08170; nucleoside triphosphate pyrophosphatase: BCM27_09585.
  Inosine => Hypoxanthine. Inosine + H2O <=> Hypoxanthine + D-Ribose (R01770, EC 3.2.2.1). Catalysed by purine nucleosidase: BCM27_12465.
  Adenosine <=> AMP. ATP + Adenosine <=> ADP + AMP (R00185, EC 2.7.1.20). Catalysed by adenosine kinase: BCM27_15685.
  Adenosine => Adenine. Adenosine + H2O <=> Adenine + D-Ribose (R01245, EC 3.2.2.1). Catalysed by purine nucleosidase: BCM27_12465.
  Adenosine <=> Adenine. Adenosine + Orthophosphate <=> Adenine + alpha-D-Ribose 1-phosphate (R01561, EC 2.4.2.1). Catalysed by purine-nucleoside phosphorylase: BCM27_09245; purine-nucleoside/S-methyl-5'-thioadenosine phosphorylase / adenosine deaminase: BCM27_15430.
  Xanthine => Xanthosine 5'-phosphate. Xanthosine 5'-phosphate + Diphosphate <=> Xanthine + 5-Phospho-alpha-D-ribose 1-diphosphate (R02142, EC 2.4.2.8). Catalysed by hypoxanthine phosphoribosyltransferase: BCM27_20675.
  Xanthosine 5'-phosphate => Xanthosine. Xanthosine 5'-phosphate + H2O <=> Xanthosine + Orthophosphate (R02719, EC 3.1.3.5). Catalysed by 5'-nucleotidase: BCM27_02060; 5'/3'-nucleotidase: BCM27_22000.
  Xanthosine => Xanthine. Xanthosine + H2O <=> Xanthine + D-Ribose (R02143, EC 3.2.2.1). Catalysed by purine nucleosidase: BCM27_12465.
  Xanthosine <=> Xanthine. Xanthosine + Orthophosphate <=> Xanthine + alpha-D-Ribose 1-phosphate (R02297, EC 2.4.2.1). Catalysed by purine-nucleoside phosphorylase: BCM27_09245.
  ATP => AMP. ATP + H2O <=> AMP + Diphosphate (R00087, EC 3.6.1.9). Catalysed by nucleoside triphosphate diphosphatase: BCM27_08170.
  GTP => GMP. GTP + H2O <=> GMP + Diphosphate (R00426, EC 3.6.1.9). Catalysed by nucleoside triphosphate diphosphatase: BCM27_08170.
  UTP => UMP. UTP + H2O <=> UMP + Diphosphate (R00662, EC 3.6.1.9, 3.6.1.-). Catalysed by nucleoside triphosphate diphosphatase: BCM27_08170; nucleoside triphosphate pyrophosphatase: BCM27_09585.
  CTP => CMP. CTP + H2O <=> CMP + Diphosphate (R00515, EC 3.6.1.9, 3.6.1.-). Catalysed by nucleoside triphosphate diphosphatase: BCM27_08170; nucleoside triphosphate pyrophosphatase: BCM27_09585.
  Guanosine => Guanine. Guanosine + H2O <=> Guanine + D-Ribose (R01677, EC 3.2.2.1). Catalysed by purine nucleosidase: BCM27_12465.
  XTP => Xanthosine 5'-phosphate. XTP + H2O <=> Xanthosine 5'-phosphate + Diphosphate (R02720, EC 3.6.1.66). Catalysed by XTP/dITP diphosphohydrolase: BCM27_10230.
  dIDP <=> dITP. ATP + dIDP <=> ADP + dITP (R03530, EC 2.7.4.6). Catalysed by nucleoside-diphosphate kinase: BCM27_10670.
  dITP => 2'-Deoxyinosine 5'-phosphate. dITP + H2O <=> 2'-Deoxyinosine 5'-phosphate + Diphosphate (R03531, EC 3.6.1.66). Catalysed by XTP/dITP diphosphohydrolase: BCM27_10230.
  2'-Deoxyinosine 5'-phosphate => Deoxyinosine. 2'-Deoxyinosine 5'-phosphate + H2O <=> Deoxyinosine + Orthophosphate (R12958, EC 3.1.3.5). Catalysed by 5'-nucleotidase: BCM27_02060; 5'/3'-nucleotidase: BCM27_22000.
  Deoxyinosine <=> Hypoxanthine. Deoxyinosine + Orthophosphate <=> Hypoxanthine + 2-Deoxy-D-ribose 1-phosphate (R02748, EC 2.4.2.1). Catalysed by purine-nucleoside phosphorylase: BCM27_09245.
  IDP <=> ITP. ATP + IDP <=> ADP + ITP (R00722, EC 2.7.4.6). Catalysed by nucleoside-diphosphate kinase: BCM27_10670.
  dAMP <=> dADP. ATP + dAMP <=> ADP + dADP (R01547, EC 2.7.4.3). Catalysed by adenylate kinase: BCM27_18750.
  dAMP => Deoxyadenosine. dAMP + H2O <=> Deoxyadenosine + Orthophosphate (R02088, EC 3.1.3.5). Catalysed by 5'-nucleotidase: BCM27_02060; 5'/3'-nucleotidase: BCM27_22000.
  Deoxyadenosine => Deoxyinosine. Deoxyadenosine + H2O <=> Deoxyinosine + Ammonia (R02556, EC 3.5.4.4). Catalysed by adenosine deaminase: BCM27_09210.
  Deoxyadenosine <=> Adenine. Deoxyadenosine + Orthophosphate <=> Adenine + 2-Deoxy-D-ribose 1-phosphate (R02557, EC 2.4.2.1). Catalysed by purine-nucleoside phosphorylase: BCM27_09245.

Modules complete in this genome
  Adenine ribonucleotide biosynthesis, IMP => ADP,ATP (M00049)
  Guanine ribonucleotide biosynthesis, IMP => GDP,GTP (M00050)
  Pyrimidine ribonucleotide biosynthesis, UMP => UDP/UTP,CDP/CTP (M00052)
  Deoxyribonucleotide biosynthesis, ADP/GDP/CDP/UDP => dATP/dGTP/dCTP/dUTP (M00053)
  Pyrimidine deoxyribonucleotide biosynthesis, UDP => dTTP (M00938)
  Guanine ribonucleotide degradation, GMP => Urate (M00959)
  Adenine ribonucleotide degradation, AMP => Urate (M00958)
